Pathway: Biosynthesis of nucleotide sugars - Geobacter sp. SVR
KEGG pathway gev01250
Organism: Geobacter sp. SVR (Prokaryotes > Bacteria > Thermodesulfobacteriota > Geobacter)
Projected from a reference pathway through KEGG orthologs, so not all of it need apply to this organism.
Class: Pathway map

## UDP-MurNAc biosynthesis, Fru-6P => UDP-MurNAc (module M00995, complete in this genome)
1) D-Fructose 6-phosphate => D-Glucosamine 6-phosphate. L-Glutamine + D-Fructose 6-phosphate <=> L-Glutamate + D-Glucosamine 6-phosphate (R00768, EC 2.6.1.16). Catalysed by glutamine---fructose-6-phosphate transaminase (isomerizing): glmS (GSVR_41820).
2) D-Glucosamine 6-phosphate => alpha-D-Glucosamine 1-phosphate. alpha-D-Glucosamine 1-phosphate <=> D-Glucosamine 6-phosphate (R02060, EC 5.4.2.10). Catalysed by phosphoglucosamine mutase: glmM (GSVR_28160).
3) alpha-D-Glucosamine 1-phosphate => N-Acetyl-alpha-D-glucosamine 1-phosphate. Acetyl-CoA + alpha-D-Glucosamine 1-phosphate <=> CoA + N-Acetyl-alpha-D-glucosamine 1-phosphate (R05332, EC 2.3.1.157). Catalysed by bifunctional UDP-N-acetylglucosamine pyrophosphorylase / glucosamine-1-phosphate N-acetyltransferase: glmU (GSVR_05600).
4) N-Acetyl-alpha-D-glucosamine 1-phosphate => UDP-N-acetyl-alpha-D-glucosamine. UTP + N-Acetyl-alpha-D-glucosamine 1-phosphate <=> Diphosphate + UDP-N-acetyl-alpha-D-glucosamine (R00416, EC 2.7.7.23). Catalysed by bifunctional UDP-N-acetylglucosamine pyrophosphorylase / glucosamine-1-phosphate N-acetyltransferase: glmU.
5) UDP-N-acetyl-alpha-D-glucosamine => UDP-N-acetyl-3-(1-carboxyvinyl)-D-glucosamine. Phosphoenolpyruvate + UDP-N-acetyl-alpha-D-glucosamine <=> UDP-N-acetyl-3-(1-carboxyvinyl)-D-glucosamine + Orthophosphate (R00660, EC 2.5.1.7). Catalysed by UDP-N-acetylglucosamine 1-carboxyvinyltransferase: murA (GSVR_07040).
6) UDP-N-acetyl-3-(1-carboxyvinyl)-D-glucosamine => UDP-N-acetylmuramate. UDP-N-acetylmuramate + NAD+ <=> UDP-N-acetyl-3-(1-carboxyvinyl)-D-glucosamine + NADH + H+ (R03191, EC 1.3.1.98). Catalysed by UDP-N-acetylmuramate dehydrogenase: murB (GSVR_03400). Alternatively: UDP-N-acetylmuramate + NADP+ <=> UDP-N-acetyl-3-(1-carboxyvinyl)-D-glucosamine + NADPH + H+ (R03192, EC 1.3.1.98). Catalysed by UDP-N-acetylmuramate dehydrogenase: murB.

## GDP-D-Rha4N biosynthesis, Fru-6P => GDP-D-Rha4N (module M01006, complete in this genome)
1) D-Fructose 6-phosphate <=> D-Mannose 6-phosphate. D-Mannose 6-phosphate <=> D-Fructose 6-phosphate (R00772, EC 5.3.1.8). Catalysed by mannose-6-phosphate isomerase: GSVR_20810; mannose-1-phosphate guanylyltransferase / mannose-6-phosphate isomerase: xanB (GSVR_33300).
2) D-Mannose 6-phosphate <=> D-Mannose 1-phosphate (R01818, EC 5.4.2.8). Catalysed by phosphomannomutase: manB (GSVR_33310); mannose-1-phosphate guanylyltransferase / phosphomannomutase: GSVR_05060.
3) D-Mannose 1-phosphate => GDP-mannose. GTP + D-Mannose 1-phosphate <=> Diphosphate + GDP-mannose (R00885, EC 2.7.7.13). Catalysed by mannose-1-phosphate guanylyltransferase: GSVR_20830; mannose-1-phosphate guanylyltransferase / mannose-6-phosphate isomerase: xanB; mannose-1-phosphate guanylyltransferase / phosphomannomutase: GSVR_05060.
4) GDP-mannose => GDP-4-dehydro-6-deoxy-D-mannose. GDP-mannose <=> GDP-4-dehydro-6-deoxy-D-mannose + H2O (R00888, EC 4.2.1.47). Catalysed by GDPmannose 4,6-dehydratase: gmd_1 (GSVR_02800), rfbD (GSVR_02820), gmd_2 (GSVR_33270), GSVR_33290.
5) GDP-4-dehydro-6-deoxy-D-mannose => GDP-4-amino-4,6-dideoxy-alpha-D-mannose. GDP-4-amino-4,6-dideoxy-alpha-D-mannose + 2-Oxoglutarate <=> GDP-4-dehydro-6-deoxy-D-mannose + L-Glutamate (R10460, EC 2.6.1.102). Catalysed by perosamine synthetase: GSVR_42670.

## CMP-KDO biosynthesis, ribulose-5P => CMP-KDO (module M00063, complete in this genome)
1) D-Ribulose 5-phosphate => D-Arabinose 5-phosphate. D-Arabinose 5-phosphate <=> D-Ribulose 5-phosphate (R01530, EC 5.3.1.13). Catalysed by arabinose-5-phosphate isomerase: kdsD (GSVR_17700).
2) D-Arabinose 5-phosphate => 3-Deoxy-D-manno-octulosonate 8-phosphate. 3-Deoxy-D-manno-octulosonate 8-phosphate + Orthophosphate <=> Phosphoenolpyruvate + D-Arabinose 5-phosphate + H2O (R03254, EC 2.5.1.55). Catalysed by 2-dehydro-3-deoxyphosphooctonate aldolase (KDO 8-P synthase): kdsA (GSVR_20470).
3) 3-Deoxy-D-manno-octulosonate 8-phosphate => 3-Deoxy-D-manno-octulosonate. 3-Deoxy-D-manno-octulosonate 8-phosphate + H2O <=> 3-Deoxy-D-manno-octulosonate + Orthophosphate (R03350, EC 3.1.3.45). Catalysed by 3-deoxy-D-manno-octulosonate 8-phosphate phosphatase (KDO 8-P phosphatase): kdsC (GSVR_17710).
4) 3-Deoxy-D-manno-octulosonate => CMP-3-deoxy-D-manno-octulosonate. CTP + 3-Deoxy-D-manno-octulosonate <=> Diphosphate + CMP-3-deoxy-D-manno-octulosonate (R03351, EC 2.7.7.38). Catalysed by 3-deoxy-manno-octulosonate cytidylyltransferase (CMP-KDO synthetase): kdsB (GSVR_20450).

## dTDP-L-Rha biosynthesis, Glc-1P => dTDP-L-Rha (module M00793, complete in this genome)
1) D-Glucose 1-phosphate => dTDP-glucose. dTTP + D-Glucose 1-phosphate <=> Diphosphate + dTDP-glucose (R02328, EC 2.7.7.24). Catalysed by glucose-1-phosphate thymidylyltransferase: rmlA (GSVR_27930), GSVR_32560.
2) dTDP-glucose => dTDP-4-oxo-6-deoxy-D-glucose. dTDP-glucose <=> dTDP-4-oxo-6-deoxy-D-glucose + H2O (R06513, EC 4.2.1.46). Catalysed by dTDP-glucose 4,6-dehydratase: rmlB (GSVR_20790).
3) dTDP-4-oxo-6-deoxy-D-glucose <=> dTDP-4-dehydro-beta-L-rhamnose (R06514, EC 5.1.3.13). Catalysed by dTDP-4-dehydrorhamnose 3,5-epimerase: rmlC (GSVR_20570), rfbC (GSVR_32840).
4) dTDP-4-dehydro-beta-L-rhamnose => dTDP-L-rhamnose. dTDP-L-rhamnose + NADP+ <=> dTDP-4-dehydro-beta-L-rhamnose + NADPH + H+ (R02777, EC 1.1.1.133). Catalysed by dTDP-4-dehydrorhamnose reductase: rmlD (GSVR_20800).

## UDP-GlcA/GalA biosynthesis, UDP-Glc => UDP-GlcA => UDP-GalA (module M00999, complete in this genome)
1) UDP-glucose => UDP-glucuronate. UDP-glucose + H2O + 2 NAD+ <=> UDP-glucuronate + 2 NADH + 2 H+ (R00286, EC 1.1.1.22). Catalysed by UDPglucose 6-dehydrogenase: ugd (GSVR_12350).
2) UDP-glucuronate <=> UDP-D-galacturonate (R01385, EC 5.1.3.6). Catalysed by UDP-glucuronate 4-epimerase: uge_1 (GSVR_07280), uge_2 (GSVR_33050).

## UDP-Galf biosynthesis, UDP-Glc => UDP-Galf (module M01004, complete in this genome)
1) UDP-glucose <=> UDP-alpha-D-galactose (R00291, EC 5.1.3.2). Catalysed by UDP-glucose 4-epimerase: galE_1 (GSVR_07820), galE_2 (GSVR_18800).
2) UDP-alpha-D-galactose <=> UDP-alpha-D-galactofuranose (R00505, EC 5.4.99.9). Catalysed by UDP-galactopyranose mutase: GSVR_20760.

## ADP-LDmanHep biosynthesis, sedoheptulose-7P => ADP-LDmanHep (module M00064, partly present)
1) Sedoheptulose 7-phosphate <=> D-glycero-beta-D-manno-Heptose 7-phosphate (R05645, EC 5.3.1.28). Catalysed by D-sedoheptulose 7-phosphate isomerase: gmhA (GSVR_00350).
2) D-glycero-beta-D-manno-Heptose 7-phosphate => D-glycero-beta-D-manno-Heptose 1,7-bisphosphate. ATP + D-glycero-beta-D-manno-Heptose 7-phosphate <=> ADP + D-glycero-beta-D-manno-Heptose 1,7-bisphosphate (R05646, EC 2.7.1.167). Catalysed by D-beta-D-heptose 7-phosphate kinase / D-beta-D-heptose 1-phosphate adenosyltransferase: hldE (GSVR_00330).
3) D-glycero-beta-D-manno-Heptose 1,7-bisphosphate => D-glycero-beta-D-manno-Heptose 1-phosphate. D-glycero-beta-D-manno-Heptose 1,7-bisphosphate + H2O <=> D-glycero-beta-D-manno-Heptose 1-phosphate + Orthophosphate (R05647, EC 3.1.3.82). Catalysed by D-glycero-D-manno-heptose 1,7-bisphosphate phosphatase: gmhB (GSVR_27940).
4) D-glycero-beta-D-manno-Heptose 1-phosphate => ADP-D-glycero-beta-D-manno-heptose. ATP + D-glycero-beta-D-manno-Heptose 1-phosphate <=> Diphosphate + ADP-D-glycero-beta-D-manno-heptose (R05644, EC 2.7.7.70). Catalysed by D-beta-D-heptose 7-phosphate kinase / D-beta-D-heptose 1-phosphate adenosyltransferase: hldE.
5) ADP-D-glycero-beta-D-manno-heptose => ADP-L-glycero-beta-D-manno-heptose. Reaction R05176. No gene is listed for this step.

## UDP-Glc biosynthesis, Glc => UDP-Glc (module M00549, partly present)
1) alpha-D-Glucose => alpha-D-Glucose 6-phosphate. ATP + alpha-D-Glucose <=> ADP + alpha-D-Glucose 6-phosphate (R01786, EC 2.7.1.2). Catalysed by glucokinase: glk (GSVR_12170); glucokinase: GSVR_13330.
2) alpha-D-Glucose 6-phosphate => D-Glucose 1-phosphate. Reaction R00959. No gene is listed for this step.
3) D-Glucose 1-phosphate => UDP-glucose. UTP + D-Glucose 1-phosphate <=> Diphosphate + UDP-glucose (R00289, EC 2.7.7.9). Catalysed by UTP--glucose-1-phosphate uridylyltransferase: galU (GSVR_04480).

## GDP-DDmanHep biosynthesis, sedoheptulose-7P => GDP-DDmanHep (module M01028, partly present)
1) Sedoheptulose 7-phosphate <=> D-glycero-alpha-D-manno-Heptose 7-phosphate (R09769, EC 5.3.1.28). Catalysed by D-sedoheptulose 7-phosphate isomerase: gmhA.
2) D-glycero-alpha-D-manno-Heptose 7-phosphate => D-glycero-alpha-D-manno-Heptose 1,7-bisphosphate. Reaction R09770. No gene is listed for this step.
3) D-glycero-alpha-D-manno-Heptose 1,7-bisphosphate => D-glycero-alpha-D-manno-Heptose 1-phosphate. D-glycero-alpha-D-manno-Heptose 1,7-bisphosphate + H2O <=> D-glycero-alpha-D-manno-Heptose 1-phosphate + Orthophosphate (R09771, EC 3.1.3.83). Catalysed by D-glycero-D-manno-heptose 1,7-bisphosphate phosphatase: gmhB.
4) D-glycero-alpha-D-manno-Heptose 1-phosphate => GDP-D-glycero-alpha-D-manno-heptose. Reaction R09772. No gene is listed for this step.

## UDP-GalNAcA biosynthesis, UDP-GlcNAc => UDP-GalNAcA (module M01036, partly present)
1) UDP-N-acetyl-alpha-D-glucosamine => UDP-N-acetyl-2-amino-2-deoxy-D-glucuronate. UDP-N-acetyl-alpha-D-glucosamine + 2 NAD+ + H2O <=> UDP-N-acetyl-2-amino-2-deoxy-D-glucuronate + 2 NADH + 2 H+ (R00421, EC 1.1.1.136). Catalysed by UDP-N-acetyl-D-glucosamine/UDP-N-acetyl-D-galactosamine dehydrogenase: capL_1 (GSVR_07290), capL_2 (GSVR_20180).
2) UDP-N-acetyl-2-amino-2-deoxy-D-glucuronate <=> UDP-N-acetyl-D-galactosaminuronic acid. Reaction R08706. No gene is listed for this step.
3) From the substrate of step 1: UDP-N-acetyl-alpha-D-glucosamine <=> UDP-N-acetyl-D-galactosamine. Reaction R00418. No gene is listed for this step.
4) UDP-N-acetyl-D-galactosamine => UDP-N-acetyl-D-galactosaminuronic acid. UDP-N-acetyl-D-galactosamine + 2 NAD+ + H2O <=> UDP-N-acetyl-D-galactosaminuronic acid + 2 NADH + 2 H+ (R06894, EC 1.1.1.-). Catalysed by UDP-N-acetyl-D-glucosamine/UDP-N-acetyl-D-galactosamine dehydrogenase: capL_1, capL_2.

## UDP-QuiNAc biosynthesis, UDP-GlcNAc => UDP-QuiNAc (module M01009, partly present)
1) UDP-N-acetyl-alpha-D-glucosamine => UDP-2-acetamido-4-dehydro-2,6-dideoxyglucose. Reaction R10266. No gene is listed for this step.
2) UDP-2-acetamido-4-dehydro-2,6-dideoxyglucose => UDP-2-acetamido-2,6-dideoxy-alpha-D-glucose. UDP-2-acetamido-4-dehydro-2,6-dideoxyglucose + NADPH + H+ <=> UDP-2-acetamido-2,6-dideoxy-alpha-D-glucose + NADP+ (R12556, EC 1.1.1.426). Catalysed by UDP-N-acetyl-alpha-D-quinovosamine dehydrogenase: GSVR_02930. Alternatively: UDP-2-acetamido-4-dehydro-2,6-dideoxyglucose + NADH + H+ <=> UDP-2-acetamido-2,6-dideoxy-alpha-D-glucose + NAD+ (R12760, EC 1.1.1.426). Catalysed by UDP-N-acetyl-alpha-D-quinovosamine dehydrogenase: GSVR_02930.

## Further reactions
D-Glucose 1-phosphate => CDP-glucose. CTP + D-Glucose 1-phosphate <=> Diphosphate + CDP-glucose (R00956, EC 2.7.7.33). Catalysed by glucose-1-phosphate cytidylyltransferase: GSVR_42720.
CDP-4-dehydro-6-deoxy-D-glucose => CDP-4-dehydro-3,6-dideoxy-D-glucose. CDP-4-dehydro-3,6-dideoxy-D-glucose + NAD+ + H2O <=> CDP-4-dehydro-6-deoxy-D-glucose + NADH + H+ (R03391, EC 1.17.1.1). Catalysed by CDP-4-dehydro-6-deoxyglucose reductase, E1: rfbH (GSVR_42760).
CDP-4-dehydro-6-deoxy-D-glucose => CDP-4-dehydro-3,6-dideoxy-D-glucose. CDP-4-dehydro-3,6-dideoxy-D-glucose + NADP+ + H2O <=> CDP-4-dehydro-6-deoxy-D-glucose + NADPH + H+ (R03392, EC 1.17.1.1). Catalysed by CDP-4-dehydro-6-deoxyglucose reductase, E1: rfbH.
UDP-glucuronate => UDP-D-xylose. UDP-glucuronate <=> UDP-D-xylose + CO2 (R01384, EC 4.1.1.35). Catalysed by UDP-glucuronate decarboxylase: uxs (GSVR_12340).
alpha-D-Galactose 1-phosphate => UDP-alpha-D-galactose. UDP-glucose + alpha-D-Galactose 1-phosphate <=> D-Glucose 1-phosphate + UDP-alpha-D-galactose (R00955, EC 2.7.7.12). Catalysed by UDPglucose--hexose-1-phosphate uridylyltransferase: galT (GSVR_05040).
GDP-4-dehydro-6-deoxy-D-mannose => GDP-L-fucose. GDP-L-fucose + NADP+ <=> GDP-4-dehydro-6-deoxy-D-mannose + NADPH + H+ (R05692, EC 1.1.1.271). Catalysed by GDP-L-fucose synthase: fcl (GSVR_31740), wcaG (GSVR_33260).
D-Glucose 1-phosphate => ADP-glucose. ATP + D-Glucose 1-phosphate <=> Diphosphate + ADP-glucose (R00948, EC 2.7.7.27). Catalysed by glucose-1-phosphate adenylyltransferase: glgC (GSVR_10360).
alpha-D-Glucose 6-phosphate <=> D-Fructose 6-phosphate (R13199, EC 5.3.1.9). Catalysed by glucose-6-phosphate isomerase: pgi (GSVR_20990).
D-Fructose => D-Fructose 6-phosphate. ATP + D-Fructose <=> ADP + D-Fructose 6-phosphate (R00760, EC 2.7.1.4). Catalysed by fructokinase: GSVR_29620.

## Modules complete in this genome
CMP-KDO biosynthesis, ribulose-5P => CMP-KDO (M00063)
dTDP-L-Rha biosynthesis, Glc-1P => dTDP-L-Rha (M00793)
UDP-GlcNAc biosynthesis, prokaryotes, Fru-6P => UDP-GlcNAc (M00909)
UDP-MurNAc biosynthesis, Fru-6P => UDP-MurNAc (M00995)
GDP-L-Fuc biosynthesis, GDP-Man => GDP-L-Fuc (M01016)
UDP-GlcA/GalA biosynthesis, UDP-Glc => UDP-GlcA => UDP-GalA (M00999)
GDP-D-Rha4N biosynthesis, Fru-6P => GDP-D-Rha4N (M01006)
UDP-Galf biosynthesis, UDP-Glc => UDP-Galf (M01004)
GDP-Man biosynthesis, Fru-6P => GDP-Man (M01000)
